Stanieria-Cyanosphaera (paromita98/RECONSTRUCTION-OF-GENOME-SCALE-METABOLIC-MODEL): glucosinolate biosynthesis from hexahomomethionine
Organism: Stanieria cyanosphaera
7 reactions and 1 gene.

- H2O + L-Cysteine => H+ + Pyruvate + NH3 + H2S in the cytosol. L-Cysteine hydrogen-sulfide-lyase (deaminating; pyruvate-forming) (EC 4.4.1.1, 4.4.1.28), encoded by NC_019748_1_4295754_4296686.
- H2O + L-Cystine <=> Pyruvate + NH3 + Thiocysteine in the cytosol. L-Cystine L-Cysteine-lyase (deaminating) (EC 4.4.1.13, 4.4.1.6, 4.4.1.8), no gene assigned.
- H2O + Cystathionine => Pyruvate + NH3 + Homocysteine in the cytosol. Cystathionine L-homocysteine-lyase (deaminating) (EC 4.4.1.13, 4.4.1.6, 4.4.1.8), no gene assigned.
- H2O + Selenocystathionine => Pyruvate + NH3 + Selenohomocysteine in the cytosol. Selenocystathionine L-homocysteine-lyase (deaminating) (EC 4.4.1.13, 4.4.1.6, 4.4.1.8), no gene assigned.
- H2O + H+ + S-Alkyl-L-cysteine => Pyruvate + NH3 + Alkyl thiol in the cytosol. S-Alkyl-L-cysteine alkylthiol-lyase (deaminating) (EC 4.4.1.13, 4.4.1.6, 4.4.1.8), no gene assigned.
- H2O + H+ + S-Aryl-L-cysteine => Pyruvate + NH3 + RSH in the cytosol. RS-CH2-CH(NH3+)COO- thiol-lyase (deaminating) (EC 4.4.1.13, 4.4.1.6, 4.4.1.8), no gene assigned.
- H2O + (2R)-2-azaniumyl-4-{[(2R)-2-azaniumyl-2-carboxylatoethyl]sulfanyl}butanoate => Pyruvate + NH3 + Homocysteine in the cytosol. L-cystathionine L-homocysteine-lyase (deaminating; pyruvate-forming) (EC 4.4.1.13, 4.4.1.6, 4.4.1.8), no gene assigned.